2025039.0 (lanl/friendlyNets): Nicotinate and nicotinamide metabolism
Organism: Pseudolactococcus reticulitermitis
13 reactions and 11 genes.
The model file names no subsystems; reactions are grouped by the subsystem or pathway that their identifiers have in BiGG, VMH, KEGG or MetaCyc, so a group may be only a fragment of its pathway.

1. N-Ribosylnicotinamide:orthophosphate ribosyltransferase, EC 2.4.2.1
   N-Ribosylnicotinamide + Phosphate <-> Nicotinamide + H+ + Ribose 1-phosphate  (cytosol)
   Genes: WP_094783612.1 or WP_094783612.1 or WP_094783611.1

2. Nicotinate D-ribonucleoside:orthophosphate ribosyltransferase, EC 2.4.2.1
   Nicotinate D-ribonucleoside + Phosphate <-> H+ + Niacin + Ribose 1-phosphate  (cytosol)
   Genes: WP_094783612.1 or WP_094783611.1

3. nicotinic acid mononucleotide pyrophosphorylase, EC 2.4.2.11, 6.3.4.21
   Niacin + H2O + ATP + PRPP -> ADP + Phosphate + PPi + H+ + Nicotinate ribonucleotide  (cytosol)
   Genes: WP_094784200.1

4. ATP:nicotinamide-nucleotide adenylyltransferase, EC 2.7.7.1, 2.7.7.18
   ATP + Nicotinate ribonucleotide <-> Deamido-NAD + PPi  (cytosol)
   Genes: WP_094784198.1 or WP_094785060.1

5. deamido-NAD+:ammonia ligase (AMP-forming), EC 6.3.1.5, 6.3.5.1
   ATP + NH3 + Deamido-NAD -> NAD + PPi + AMP + 2 H+  (cytosol)
   Genes: WP_094784199.1

6. Nicotinate D-ribonucleotide:diphosphate phosphoribosyltransferase, EC 2.4.2.11
   PPi + Nicotinate ribonucleotide <-> PRPP + Niacin  (cytosol)
   Genes: WP_094784200.1

7. Nicotinate-nucleotide:pyrophosphate phosphoribosyltransferase (carboxylating), EC 2.4.2.19
   H+ + PRPP + Quinolinate -> Nicotinate ribonucleotide + CO2 + PPi  (cytosol)
   Genes: WP_094783581.1

8. ATP:N-ribosylnicotinamide 5'-phosphotransferase, EC 2.7.1.22
   ATP + N-Ribosylnicotinamide -> ADP + H+ + Nicotinamide ribonucleotide  (cytosol)
   Genes: WP_094784964.1

9. ATP:nicotinamide-nucleotide adenylyltransferase, EC 2.7.7.1, 2.7.7.18
   Nicotinamide ribonucleotide + ATP -> NAD + PPi  (cytosol)
   Genes: WP_094784198.1 or WP_094785060.1 or WP_094784964.1

10. ATP:NAD+ 2'-phosphotransferase, EC 2.7.1.23
   ATP + NAD -> NADP + ADP + H+  (cytosol)
   Genes: WP_094784232.1

11. L-aspartate:oxygen oxidoreductase, EC 1.4.3.16
   O2 + L-Aspartate -> H2O2 + H+ + Iminoaspartate  (cytosol)
   Genes: WP_094783582.1

12. glycerone phosphate:iminosuccinate alkyltransferase (cyclizing), EC 2.5.1.72
   Glycerone-phosphate + Iminoaspartate -> Quinolinate + 2 H2O + Phosphate  (cytosol)
   Genes: WP_094783580.1

13. L-aspartate:NADP+ oxidoreductase (deaminating), EC 1.4.1.21
   NADP + L-Aspartate -> NADPH + 2 H+ + Iminoaspartate  (cytosol)